# Cardiolipin Biosynthesis CL(11:0/13:0/22:0/i-22:0) (SMP0608140)

Organism: Rattus norvegicus
Category: Metabolite Pathway / Metabolic
Propagated by homology from SMP0183664

## Summary
Cardiolipin (CL) is an important component of the inner mitochondrial membrane where it constitutes about 20% of the total lipid composition. It is essential for the optimal function of numerous enzymes that are involved in mitochondrial energy metabolism (Wikipedia). Cardiolipin biosynthesis occurs mainly in the mitochondria, but there also exists an alternative synthesis route for CDP-diacylglycerol that takes place in the endoplasmic reticulum. This second route may supplement this pathway. All membrane-localized enzymes are coloured dark green in the image. First, dihydroxyacetone phosphate (or glycerone phosphate) from glycolysis is used by the cytosolic enzyme glycerol-3-phosphate dehydrogenase [NAD(+)] to synthesize sn-glycerol 3-phosphate. Second, the mitochondrial outer membrane enzyme glycerol-3-phosphate acyltransferase esterifies an acyl-group to the sn-1 position of sn-glycerol 3-phosphate to form 1-acyl-sn-glycerol 3-phosphate (lysophosphatidic acid or LPA). Third, the enzyme 1-acyl-sn-glycerol-3-phosphate acyltransferase converts LPA into phosphatidic acid (PA or 1,2-diacyl-sn-glycerol 3-phosphate) by esterifying an acyl-group to the sn-2 position of the glycerol backbone. PA is then transferred to the inner mitochondrial membrane to continue cardiolipin synthesis. Fourth, magnesium-dependent phosphatidate cytidylyltransferase catalyzes the conversion of PA into CDP-diacylglycerol. Fifth, CDP-diacylglycerol--glycerol-3-phosphate 3-phosphatidyltransferase synthesizes phosphatidylglycerophosphate (PGP). Sixth, phosphatidylglycerophosphatase and protein-tyrosine phosphatase dephosphorylates PGP to form phosphatidylglycerol (PG). Last, cardiolipin synthase catalyzes the synthesis of cardiolipin by transferring a phosphatidyl group from a second CDP-diacylglycerol to PG. It requires a divalent metal cation cofactor.

## References
PMID 15057822, PMID 22673903, PMID 15489334, PMID 15632090